Secondary transporters in an organism or community that the file does not name
Subsystem of SRR9275397.asm1 (Gibbons-Lab/2021_microbiome_course_data), a genome-scale metabolic model of an organism or community that the file does not name. It holds 5 reactions and 6 genes.
The model file names no subsystems; reactions are grouped by the subsystem or pathway that their identifiers have in BiGG, VMH, KEGG or MetaCyc, so a group may be only a fragment of its pathway.

reaction | equation | compartment | EC | gene rule | PMID
CAt6 | Calcium [cytosol] + Sodium [extracellular space] <=> Calcium [extracellular space] + Sodium [cytosol] | several | - | k141_35_50 | -
GALt2_3 | Beta D-Galactose [extracellular space] + H+ [extracellular space] => Beta D-Galactose [cytosol] + H+ [cytosol] | several | - | - | -
NAt6 | H+ [extracellular space] + Sodium [extracellular space] => H+ [cytosol] + Sodium [cytosol] | several | - | k141_140_127 or k141_140_169 or k141_89_15 | -
D sorbitol transport in via proton symport | H+ [extracellular space] + D-Sorbitol [extracellular space] => H+ [cytosol] + D-Sorbitol [cytosol] | several | - | k141_25_74 | -
Major Facilitator(MFS) TCDB:2.A.1.14.6 | Sodium [extracellular space] + Phosphate [extracellular space] => Sodium [cytosol] + Phosphate [cytosol] | several | - | k141_40_7 | -

Genes: k141_35_50, k141_140_127, k141_140_169, k141_89_15, k141_25_74, k141_40_7